EMBL GEMs Staphylococcus pettenkoferi FDAARGOS 288: Arginine and proline metabolism
Organism: Staphylococcus pettenkoferi FDAARGOS 288
14 reactions and 15 genes.
The model file names no subsystems; reactions are grouped by the subsystem or pathway that their identifiers have in BiGG, VMH, KEGG or MetaCyc, so a group may be only a fragment of its pathway.

1. Carbamoyl-phosphate synthase (glutamine-hydrolysing), EC 6.3.5.5
   2 ATP + L-Glutamine + H2O + Bicarbonate => 2 ADP + Carbamoyl phosphate + L-Glutamate + 2 H+ + Phosphate  (cytosol)
   Genes: WP_002472821.1 and WP_002472868.1

2. Ornithine carbamoyltransferase, EC 2.1.3.3
   Carbamoyl phosphate + Ornithine <=> L-Citrulline + H+ + Phosphate  (cytosol)
   Genes: WP_002472253.1

3. Argininosuccinate synthase, EC 6.3.4.5
   L-Aspartate + ATP + L-Citrulline => AMP + N(omega)-(L-Arginino)succinate + H+ + Diphosphate  (cytosol)
   Genes: I6I28_RS09590 [WP_002472274_1]

4. Argininosuccinate lyase, EC 4.3.2.1
   N(omega)-(L-Arginino)succinate <=> L-Arginine + Fumarate  (cytosol)
   Genes: WP_002472193.1

5. Arginine decarboxylase, EC 4.1.1.19
   L-Arginine + H+ => Agmatine + CO2  (cytosol)
   Genes: WP_002473068.1

6. Agmatinase, EC 3.5.3.11
   Agmatine + H2O => Putrescine + Urea  (cytosol)
   Genes: WP_002471162.1 or WP_002471636.1

7. Ornithine cyclodeaminase, EC 4.3.1.12
   Ornithine => Ammonium + L-Proline  (cytosol)
   Genes: WP_002471483.1

8. Proline dehydrogenase, EC 1.5.99.8
   FAD + L-Proline => 1-Pyrroline-5-carboxylate + FADH2 + H+  (cytosol)
   Genes: WP_088606332.1

9. 1-pyrroline-5-carboxylate dehydrogenase, EC 1.5.1.12
   1-Pyrroline-5-carboxylate + 2 H2O + NAD+ => L-Glutamate + H+ + NADH  (cytosol)
   Genes: WP_002472209.1 or pruA [WP_040805936_1]

10. Pyrroline-5-carboxylate reductase, EC 1.5.1.2
   1-Pyrroline-5-carboxylate + 2 H+ + NADPH => NADP+ + L-Proline  (cytosol)
   Genes: WP_002473154.1

11. Ornithine Decarboxylase, EC 4.1.1.17
   H+ + Ornithine => CO2 + Putrescine  (cytosol)
   Genes: WP_002473068.1

12. Ornithine transaminase, EC 2.6.1.13
   2-Oxoglutarate + Ornithine => L-Glutamate + L-Glutamate 5-semialdehyde  (cytosol)
   Genes: I6I28_RS09570 [WP_002472246_1]

13. L-glutamate 5-semialdehyde dehydratase (spontaneous)
   L-Glutamate 5-semialdehyde => 1-Pyrroline-5-carboxylate + H+ + H2O  (cytosol)
   Genes: none (spontaneous)

14. Succinate-semialdehyde dehydrogenase (NADP), EC 1.2.1.79
   H2O + NADP+ + Succinic semialdehyde => 2 H+ + NADPH + Succinate  (cytosol)
   Genes: WP_040806355.1